Gut microbiome atlas model msp_0347: Butanoate metabolism
Organism: Clostridium paraputrificum (metagenomic species pangenome msp_0347)
10 reactions.
The model file names no subsystems; reactions are grouped by the subsystem or pathway that their identifiers have in BiGG, VMH, KEGG or MetaCyc, so a group may be only a fragment of its pathway.

reaction | equation | compartment | EC | gene rule | PMID
rxn00869: butyraldehyde:NAD+ oxidoreductase (CoA-acetylating) | NAD + CoA + Butanal => NADH + H+ + Butyryl-CoA | cytosol | 1.2.1.10, 1.2.1.57 | - | -
rxn00871: Butanoyl-CoA:orthophosphate butanoyltransferase | Phosphate + H+ + Butyryl-CoA <=> CoA + Butanoylphosphate | cytosol | 2.3.1.19 | - | -
rxn01236: ATP:butyrate 1-phosphotransferase | ADP + Butanoylphosphate => ATP + H+ + Butyrate | cytosol | 2.7.2.7 | - | -
rxn01201: 4-Hydroxybutanoate:NAD+ oxidoreductase | NADH + H+ + 4-Oxobutanoate => NAD + 4-Hydroxybutanoate | cytosol | 1.1.1.61 | - | -
rxn03641: acetyl-CoA: 4-hydroxybutanoate CoA transferase | Acetyl-CoA + 4-Hydroxybutanoate <=> Acetate + 4-Hydroxybutyryl-CoA | cytosol | 2.8.3.- | - | -
rxn03642: 4-hydroxybutyryl-CoA dehydratase | 4-Hydroxybutyryl-CoA <=> H2O + 3-Butenoyl-CoA | cytosol | 4.2.1.120 | - | -
rxn02171: Vinylacetyl-CoA delta3-delta2-isomerase | 3-Butenoyl-CoA <=> Crotonyl-CoA | cytosol | 5.3.3.3 | - | -
rxn02527 | NADH + H+ + Butanal => NAD + n-Butanol | cytosol | 1.1.1.- | - | -
rxn02528 | NADPH + H+ + Butanal <=> NADP + n-Butanol | cytosol | 1.1.1.- | - | -
rxn03468: 3-Butyn-1-al:NAD+ oxidoreductase | H2O + NAD + 3-Butyn-1-al => NADH + 2 H+ + 3-Butynoate | cytosol | 1.2.1.3 | - | -